A KEGG organism pathway
Organism: Neisseria meningitidis alpha710 (serogroup B) (Prokaryotes > Bacteria > Betaproteobacteria > Neisseria)
The steps and any description are KEGG's general ones. This genome's genes are matched to them by orthology.

[Reaction sequence 1 (genes listed for only part of it)]
Step 1: GTP => Formamidopyrimidine nucleoside triphosphate. GTP + H2O <=> Formamidopyrimidine nucleoside triphosphate (R00428, EC 3.5.4.16). Catalysed by GTP cyclohydrolase IB: NMBB_0908.
Step 2: Formamidopyrimidine nucleoside triphosphate => 2,5-Diaminopyrimidine nucleoside triphosphate. Formamidopyrimidine nucleoside triphosphate + H2O <=> 2,5-Diaminopyrimidine nucleoside triphosphate + Formate (R05046, EC 3.5.4.16). Catalysed by GTP cyclohydrolase IB: NMBB_0908.
Step 3: 2,5-Diaminopyrimidine nucleoside triphosphate <=> 2,5-Diamino-6-(5'-triphosphoryl-3',4'-trihydroxy-2'-oxopentyl)-amino-4-oxopyrimidine (R05048, EC 3.5.4.16). Catalysed by GTP cyclohydrolase IB: NMBB_0908.
Step 4: 2,5-Diamino-6-(5'-triphosphoryl-3',4'-trihydroxy-2'-oxopentyl)-amino-4-oxopyrimidine => 7,8-Dihydroneopterin 3'-triphosphate. 7,8-Dihydroneopterin 3'-triphosphate + H2O <=> 2,5-Diamino-6-(5'-triphosphoryl-3',4'-trihydroxy-2'-oxopentyl)-amino-4-oxopyrimidine (R04639, EC 3.5.4.16). Catalysed by GTP cyclohydrolase IB: NMBB_0908.
Step 5: 7,8-Dihydroneopterin 3'-triphosphate => Dihydroneopterin phosphate. 7,8-Dihydroneopterin 3'-triphosphate + H2O <=> Dihydroneopterin phosphate + Diphosphate (R04638, EC 3.6.1.67). Catalysed by dihydroneopterin triphosphate diphosphatase: NMBB_0717.
Step 6: Dihydroneopterin phosphate => 7,8-Dihydroneopterin. Reaction R04621. No gene is listed for this step.
Step 7: 7,8-Dihydroneopterin => 6-(Hydroxymethyl)-7,8-dihydropterin. 7,8-Dihydroneopterin <=> Glycolaldehyde + 6-(Hydroxymethyl)-7,8-dihydropterin (R03504, EC 4.1.2.25). Catalysed by 7,8-dihydroneopterin aldolase/epimerase/oxygenase: NMBB_1192.
Step 8: 6-(Hydroxymethyl)-7,8-dihydropterin => 6-Hydroxymethyl-7,8-dihydropterin diphosphate. ATP + 6-(Hydroxymethyl)-7,8-dihydropterin <=> AMP + 6-Hydroxymethyl-7,8-dihydropterin diphosphate (R03503, EC 2.7.6.3). Catalysed by 2-amino-4-hydroxy-6-hydroxymethyldihydropteridine diphosphokinase: NMBB_0843.
Step 9: From the product of step 7: 6-(Hydroxymethyl)-7,8-dihydropterin => Dihydropteroate. 6-(Hydroxymethyl)-7,8-dihydropterin + 4-Aminobenzoate <=> Dihydropteroate + H2O (R03066, EC 2.5.1.15). Catalysed by dihydropteroate synthase: folP (NMBB_1945).
Step 10: From the product of step 8: 6-Hydroxymethyl-7,8-dihydropterin diphosphate => Dihydropteroate. 6-Hydroxymethyl-7,8-dihydropterin diphosphate + 4-Aminobenzoate <=> Diphosphate + Dihydropteroate (R03067, EC 2.5.1.15). Catalysed by dihydropteroate synthase: folP.
Step 11: Dihydropteroate => Dihydrofolate. ATP + Dihydropteroate + L-Glutamate <=> ADP + Orthophosphate + Dihydrofolate (R02237, EC 6.3.2.12, 6.3.2.17). Catalysed by dihydrofolate synthase / folylpolyglutamate synthase: NMBB_0778.
Step 12: Dihydrofolate <=> Tetrahydrofolate. Tetrahydrofolate + NAD+ <=> Dihydrofolate + NADH + H+ (R00936, EC 1.5.1.3). Catalysed by dihydrofolate reductase: NMBB_0341. Alternatively: Tetrahydrofolate + NADP+ <=> Dihydrofolate + NADPH + H+ (R00939, EC 1.5.1.3). Catalysed by dihydrofolate reductase: NMBB_0341.

[Reaction sequence 2]
Step 1: GTP => Formamidopyrimidine nucleoside triphosphate. Reaction R00428 (NMBB_0908), as in step 1 of reaction sequence 1.
Step 2: Formamidopyrimidine nucleoside triphosphate => 2,5-Diaminopyrimidine nucleoside triphosphate. Reaction R05046 (NMBB_0908), as in step 2 of reaction sequence 1.
Step 3: 2,5-Diaminopyrimidine nucleoside triphosphate => 2,5-Diamino-6-(5'-triphosphoryl-3',4'-trihydroxy-2'-oxopentyl)-amino-4-oxopyrimidine. Reaction R05048 (NMBB_0908), as in step 3 of reaction sequence 1.
Step 4: 2,5-Diamino-6-(5'-triphosphoryl-3',4'-trihydroxy-2'-oxopentyl)-amino-4-oxopyrimidine => 7,8-Dihydroneopterin 3'-triphosphate. Reaction R04639 (NMBB_0908), as in step 4 of reaction sequence 1.
Step 5: 7,8-Dihydroneopterin 3'-triphosphate => 6-Carboxy-5,6,7,8-tetrahydropterin. 7,8-Dihydroneopterin 3'-triphosphate + H2O <=> 6-Carboxy-5,6,7,8-tetrahydropterin + Acetaldehyde + Triphosphate (R09959, EC 4.1.2.50). Catalysed by 6-pyruvoyltetrahydropterin/6-carboxytetrahydropterin synthase: NMBB_0566.
Step 6: 6-Carboxy-5,6,7,8-tetrahydropterin => 7-Carboxy-7-carbaguanine. 6-Carboxy-5,6,7,8-tetrahydropterin <=> 7-Carboxy-7-carbaguanine + Ammonia (R10002, EC 4.3.99.3). Catalysed by 7-carboxy-7-deazaguanine synthase: NMBB_0569.
Step 7: 7-Carboxy-7-carbaguanine => 7-Cyano-7-carbaguanine. 2 ATP + Ammonia + 7-Carboxy-7-carbaguanine <=> 2 AMP + 2 Diphosphate + 7-Cyano-7-carbaguanine (R09978, EC 6.3.4.20). Catalysed by 7-cyano-7-deazaguanine synthase: NMBB_0564.
Step 8: 7-Cyano-7-carbaguanine => 7-Aminomethyl-7-carbaguanine. 7-Aminomethyl-7-carbaguanine + 2 NADP+ <=> 7-Cyano-7-carbaguanine + 2 NADPH + 2 H+ (R07605, EC 1.7.1.13). Catalysed by 7-cyano-7-deazaguanine reductase: NMBB_0356.

[Further reactions]
  GTP => 2,5-Diamino-6-(5-phospho-D-ribosylamino)pyrimidin-4(3H)-one. GTP + 4 H2O <=> Formate + 2,5-Diamino-6-(5-phospho-D-ribosylamino)pyrimidin-4(3H)-one + 2 Orthophosphate (R00425, EC 3.5.4.25). Catalysed by GTP cyclohydrolase II: NMBB_1342; 3,4-dihydroxy 2-butanone 4-phosphate synthase / GTP cyclohydrolase II: NMBB_1345.
  7,8-Dihydroneopterin 3'-triphosphate => 6-Pyruvoyltetrahydropterin. 7,8-Dihydroneopterin 3'-triphosphate <=> 6-Pyruvoyltetrahydropterin + Triphosphate (R04286, EC 4.2.3.12). Catalysed by 6-pyruvoyltetrahydropterin/6-carboxytetrahydropterin synthase: NMBB_0566.
  7,8-Dihydroneopterin => 7,8-Dihydroxanthopterin. 7,8-Dihydroneopterin + Oxygen <=> 7,8-Dihydroxanthopterin + Formate + Glycolaldehyde (R11037, EC 1.13.11.81). Catalysed by 7,8-dihydroneopterin aldolase/epimerase/oxygenase: NMBB_1192.
  7,8-Dihydroneopterin <=> 7,8-Dihydromonapterin (R11073, EC 5.1.99.8). Catalysed by 7,8-dihydroneopterin aldolase/epimerase/oxygenase: NMBB_1192.
  Dihydrofolate <=> Folate. Dihydrofolate + NAD+ <=> Folate + NADH + H+ (R02235, EC 1.5.1.3). Catalysed by dihydrofolate reductase: NMBB_0341.
  Folate => Tetrahydrofolate. Tetrahydrofolate + 2 NAD+ <=> Folate + 2 NADH + 2 H+ (R00937, EC 1.5.1.3). Catalysed by dihydrofolate reductase: NMBB_0341.
  Tetrahydrofolate <=> THF-L-glutamate. ATP + Tetrahydrofolate + L-Glutamate <=> ADP + Orthophosphate + THF-L-glutamate (R00942, EC 6.3.2.17). Catalysed by dihydrofolate synthase / folylpolyglutamate synthase: NMBB_0778.
  Folate => Tetrahydrofolate. Tetrahydrofolate + 2 NADP+ <=> Folate + 2 NADPH + 2 H+ (R00940, EC 1.5.1.3). Catalysed by dihydrofolate reductase: NMBB_0341.
  Dihydrofolate <=> Folate. Dihydrofolate + NADP+ <=> Folate + NADPH + H+ (R02236, EC 1.5.1.3). Catalysed by dihydrofolate reductase: NMBB_0341.
  7,8-Dihydrobiopterin => Tetrahydrobiopterin. Tetrahydrobiopterin + NADP+ <=> 7,8-Dihydrobiopterin + NADPH + H+ (R11765, EC 1.5.1.3). Catalysed by dihydrofolate reductase: NMBB_0341.
  Molybdoenzyme molybdenum cofactor => Guanylyl molybdenum cofactor. Molybdoenzyme molybdenum cofactor + GTP <=> Guanylyl molybdenum cofactor + Diphosphate (R11581, EC 2.7.7.77). Catalysed by molybdenum cofactor guanylyltransferase: NMBB_1335.
  Chorismate => 4-Amino-4-deoxychorismate. Chorismate + L-Glutamine <=> 4-Amino-4-deoxychorismate + L-Glutamate (R01716, EC 2.6.1.85). Catalysed by para-aminobenzoate synthetase / 4-amino-4-deoxychorismate lyase: NMBB_2256.
  4-Amino-4-deoxychorismate => 4-Aminobenzoate. 4-Amino-4-deoxychorismate <=> 4-Aminobenzoate + Pyruvate (R05553, EC 4.1.3.38). Catalysed by para-aminobenzoate synthetase / 4-amino-4-deoxychorismate lyase: NMBB_2256.
  THF-polyglutamate <=> THF-polyglutamate. ATP + THF-polyglutamate(n) + L-Glutamate <=> ADP + Orthophosphate + THF-polyglutamate(n+1) (R04241, EC 6.3.2.17). Catalysed by dihydrofolate synthase / folylpolyglutamate synthase: NMBB_0778.

[Compounds on the reference map, across all species]
GTP; Tetrahydrofolate; 5-Phospho-alpha-D-ribose 1-diphosphate; 4-Hydroxybenzoate; Chorismate; Glycolaldehyde; Dihydrobiopterin; Tetrahydrobiopterin; Dihydrofolate; Folate; 4-Aminobenzoate; Sepiapterin; Dihydropteroate; 5,6,7,8-Tetrahydromethanopterin; 6-(Hydroxymethyl)-7,8-dihydropterin; 2,5-Diamino-6-(5-phospho-D-ribosylamino)pyrimidin-4(3H)-one; Pyrimidodiazepine; 7,8-Dihydrobiopterin; THF-polyglutamate; 6-Pyruvoyltetrahydropterin; 6-Lactoyl-5,6,7,8-tetrahydropterin; 6-Hydroxymethyl-7,8-dihydropterin diphosphate; 7,8-Dihydroneopterin; 7,8-Dihydroneopterin 3'-triphosphate; Formamidopyrimidine nucleoside triphosphate; 2,5-Diaminopyrimidine nucleoside triphosphate; Molybdopterin; Dihydroneopterin phosphate; Neopterin; 7,8-Dihydromethanopterin; 2,5-Diamino-6-(5'-triphosphoryl-3',4'-trihydroxy-2'-oxopentyl)-amino-4-oxopyrimidine; Biopterin; THF-L-glutamate; 4-Amino-4-deoxychorismate; 4a-Hydroxytetrahydrobiopterin; 7-Cyano-7-carbaguanine; 7-Aminomethyl-7-carbaguanine; Molybdoenzyme molybdenum cofactor; Precursor Z; Tetrahydrosarcinapterin; Adenylated molybdopterin; Guanylyl molybdenum cofactor; 6-Carboxy-5,6,7,8-tetrahydropterin; 7-Carboxy-7-carbaguanine; L-threo-Tetrahydrobiopterin; 4-(beta-D-Ribofuranosyl)aniline 5'-phosphate; N-[(7,8-Dihydropterin-6-yl)methyl]-4-(beta-D-ribofuranosyl)aniline 5'-phosphate; 7,8-Dihydroneopterin 2'-phosphate; 7,8-Dihydroneopterin 2',3'-cyclic phosphate; 5,6,7,8-Tetrahydromonapterin; 7,8-Dihydromonapterin; 7,8-Dihydroxanthopterin; 7,8-Dihydromonapterin 3'-triphosphate; 4-(beta-D-Ribofuranosyl)phenol 5'-phosphate; (8S)-3',8-Cyclo-7,8-dihydroguanosine 5'-triphosphate; Cytidylyl molybdenum cofactor; Thio-molybdenum cofactor; 6-(1'-Hydroxy-2'-oxopropyl)-tetrahydropterin

This pathway is Folate biosynthesis - Neisseria meningitidis alpha710 (serogroup B).
KEGG pathway nmp00790
Class: Metabolism > Metabolism of cofactors and vitamins

[Modules complete in this genome]
  Tetrahydrofolate biosynthesis, GTP => THF (M00126)
  PreQ1 biosynthesis, GTP => 7-Aminomethyl-7-deazaguanine (M00988)

[Related pathways]
  Purine metabolism; Benzoate degradation; Phenylalanine, tyrosine and tryptophan biosynthesis; One carbon pool by folate; Methane metabolism
